Sulfur metabolism - Chryseobacterium sp. PCH239
KEGG pathway chrh00920
Organism: Chryseobacterium sp. PCH239 (Prokaryotes > Bacteria > Bacteroidota > Chryseobacterium)
Genes are placed on KEGG's reference pathway by orthology. The organism may not use every step.
Class: Metabolism > Energy metabolism

Sulfur is an essential element for life and the metabolism of organic sulfur compounds plays an important role in the global sulfur cycle. Sulfur occurs in various oxidation states ranging from +6 in sulfate to -2 in sulfide (H2S). Sulfate reduction can occur in both an energy consuming assimilatory pathway and an energy producing dissimilatory pathway. The assimilatory pathway, which is found in a wide range of organisms, produces reduced sulfur compounds for the biosynthesis of S-containing amino acids and does not lead to direct excretion of sulfide. In the dissimilatory pathway, which is restricted to obligatory anaerobic bacterial and archaeal lineages, sulfate (or sulfur) is the terminal electron acceptor of the respiratory chain producing large quantities of inorganic sulfide. Both pathways start from the activation of sulfate by reaction with ATP to form adenylyl sulfate (APS). In the assimilatory pathway APS is converted to 3'-phosphoadenylyl sulfate (PAPS) and then reduced to sulfite, and sulfite is further reduced to sulfide by the assimilatory sulfite reductase. In the dissimilatory pathway APS is directly reduced to sulfite, and sulfite is further reduced to sulfide by the dissimilatory sulfite reductase. The capacity for oxidation of sulfur is quite widespread among bacteria and archaea, comprising phototrophs and chemolithoautotrophs. The SOX (sulfur-oxidation) system is a well-known sulfur oxidation pathway and is found in both photosynthetic and non-photosynthetic sulfur-oxidizing bacteria. Green sulfur bacteria and purple sulfur bacteria carry out anoxygenic photosynthesis with reduced sulfur compounds such as sulfide and elemental sulfur, as well as thiosulfate (in some species with the SOX system), as the electron donor for photoautotrophic growth. In some chemolithoautotrophic sulfur oxidizers (such as Thiobacillus denitrificans), it has been suggested that dissimilatory sulfur reduction enzymes operate in the reverse direction, forming a sulfur oxidation pathway from sulfite to APS and then to sulfate.

## Cysteine biosynthesis, serine => cysteine (module M00021, complete in this genome)
Step 1: L-Serine => O-Acetyl-L-serine. L-Serine + Acetyl-CoA <=> O-Acetyl-L-serine + CoA (R00586, EC 2.3.1.30). Catalysed by serine O-acetyltransferase: KBP46_02835, KBP46_08600, KBP46_13300.
Step 2: O-Acetyl-L-serine + Hydrogen sulfide => L-Cysteine. O-Acetyl-L-serine + Hydrogen sulfide <=> L-Cysteine + Acetate (R00897, EC 2.5.1.47). Catalysed by cysteine synthase: cysK (KBP46_02830).

## Assimilatory sulfate reduction, sulfate => H2S (module M00176, partly present)
Step 1: Sulfate <=> Adenylyl sulfate. ATP + Sulfate <=> Diphosphate + Adenylyl sulfate (R00529, EC 2.7.7.4). Catalysed by sulfate adenylyltransferase subunit 1: KBP46_02840; sulfate adenylyltransferase subunit 2: cysD (KBP46_02845).
Step 2: Adenylyl sulfate => 3'-Phosphoadenylyl sulfate. Reaction R00509. No gene is listed for this step.
Step 3: 3'-Phosphoadenylyl sulfate => Sulfite. Thioredoxin + 3'-Phosphoadenylyl sulfate <=> Thioredoxin disulfide + Sulfite + Adenosine 3',5'-bisphosphate (R02021, EC 1.8.4.8). Catalysed by phosphoadenosine phosphosulfate reductase: KBP46_02850.
Step 4: Sulfite <=> Hydrogen sulfide. Hydrogen sulfide + 3 NADP+ + 3 H2O <=> Sulfite + 3 NADPH + 3 H+ (R00858, EC 1.8.1.2). Catalysed by sulfite reductase (NADPH) flavoprotein alpha-component: KBP46_02820; sulfite reductase (NADPH) hemoprotein beta-component: KBP46_02815.

## Further reactions
Thiosulfate => Tetrathionate. 2 Thiosulfate + Decylubiquinone <=> Tetrathionate + Decylubiquinol (R07177, EC 1.8.5.2). Catalysed by thiosulfate dehydrogenase (quinone): KBP46_21680.
3'-Phosphoadenylyl sulfate => Adenylyl sulfate. 3'-Phosphoadenylyl sulfate + H2O <=> Adenylyl sulfate + Orthophosphate (R00508, EC 3.1.3.7). Catalysed by bifunctional oligoribonuclease and PAP phosphatase NrnA: KBP46_17510.
O-Succinyl-L-homoserine + Hydrogen sulfide => Succinate + L-Homocysteine. O-Succinyl-L-homoserine + Hydrogen sulfide <=> L-Homocysteine + Succinate (R01288, EC 2.5.1.-). Catalysed by O-succinylhomoserine sulfhydrylase: KBP46_12225.
Thiosulfate => Sulfite. Thiosulfate + Cyanide ion <=> Sulfite + Thiocyanate (R01931, EC 2.8.1.1). Catalysed by thiosulfate/3-mercaptopyruvate sulfurtransferase: KBP46_14610; thiosulfate sulfurtransferase: KBP46_08340, KBP46_16090.
L-Homoserine => O-Succinyl-L-homoserine. Succinyl-CoA + L-Homoserine <=> CoA + O-Succinyl-L-homoserine (R01777, EC 2.3.1.46). Catalysed by homoserine O-acetyltransferase/O-succinyltransferase: KBP46_12235.

## Modules complete in this genome
Cysteine biosynthesis, serine => cysteine (M00021)
